Glycolysis/gluconeogenesis in Anaerococcus vaginalis ATCC 51170
Subsystem of AGORA 1.03 Anaerococcus vaginalis ATCC 51170, a genome-scale metabolic model of Anaerococcus vaginalis ATCC 51170. It holds 26 reactions and 31 genes.

- ethanol + Nicotinamide adenine dinucleotide ⇌ acetaldehyde + proton + Nicotinamide adenine dinucleotide - reduced in the cytosol. alcohol dehydrogenase (ethanol) (EC 1.1.1.1, 1.1.1.71), encoded by (g.2788.peg.1144 or g.2788.peg.1142) or (g.2788.peg.1144 or g.2788.peg.1142).
- acetaldehyde + Water + Nicotinamide adenine dinucleotide → acetate + 2 proton + Nicotinamide adenine dinucleotide - reduced in the cytosol. Aldehyde Dehydrogenase (Acetaldehyde, NAD) (EC 1.2.1.3, 1.2.1.5), encoded by g.2788.peg.740.
- D-Glycerate 2-phosphate ⇌ Water + Phosphoenolpyruvate in the cytosol. Enolase (EC 4.2.1.11), encoded by 655811.4.peg.188.
- ADP + proton + Phosphoenolpyruvate → ATP + pyruvate in the cytosol. Pyruvate Kinase (EC 2.7.1.40), encoded by g.2788.peg.905.
- (S)-lactate + Nicotinamide adenine dinucleotide ⇌ proton + Nicotinamide adenine dinucleotide - reduced + pyruvate in the cytosol. L-Lactate Dehydrogenase (EC 1.1.1.27), encoded by (g.2788.peg.201 or g.2788.peg.720) or (g.2788.peg.201 or g.2788.peg.720).
- ATP + hydrogenphosphate + pyruvate → AMP + proton + Phosphoenolpyruvate + Diphosphate in the cytosol. Pyruvate,phosphate dikinase. (EC 2.7.9.1), encoded by g.2788.peg.1480.
- ATP + D-Fructose 1-phosphate → ADP + D-Fructose 1,6-bisphosphate + proton in the cytosol. fructose-1-phosphate kinase (EC 2.7.1.56), encoded by 655811.4.peg.268 or 655811.4.peg.590.
- D-Fructose 1,6-bisphosphate ⇌ Dihydroxyacetone phosphate + Glyceraldehyde 3-phosphate in the cytosol. Fructose-Bisphosphate Aldolase (EC 4.1.2.13), encoded by 655811.4.peg.337.
- Dihydroxyacetone phosphate ⇌ Glyceraldehyde 3-phosphate in the cytosol. Triose-Phosphate Isomerase (EC 5.3.1.1), encoded by 655811.4.peg.189.
- Glyceraldehyde 3-phosphate + Nicotinamide adenine dinucleotide + hydrogenphosphate ⇌ 3-Phospho-D-glyceroyl phosphate + proton + Nicotinamide adenine dinucleotide - reduced in the cytosol. Glyceraldehyde-3-Phosphate Dehydrogenase (EC 1.2.1.12, 1.2.1.59), encoded by 655811.4.peg.191.
- 3-Phospho-D-glyceroyl phosphate + Water → 3-Phospho-D-glycerate + proton + hydrogenphosphate in the cytosol. Acylphosphatase (EC 3.6.1.7), encoded by g.2788.peg.733.
- 3-Phospho-D-glycerate + ATP ⇌ 3-Phospho-D-glyceroyl phosphate + ADP in the cytosol. Phosphoglycerate Kinase (EC 2.7.2.3), encoded by 655811.4.peg.190.
- D-Glycerate 2-phosphate ⇌ 3-Phospho-D-glycerate in the cytosol. Phosphoglycerate Mutase (EC 5.4.2.1, 5.4.2.11, 5.4.2.12), encoded by 655811.4.peg.1027.
- D-Fructose 1,6-bisphosphate + Water → D-Fructose 6-phosphate + hydrogenphosphate in the cytosol. Fructose-Bisphosphatase (EC 3.1.3.11), encoded by 655811.4.peg.1231 or 655811.4.peg.869.
- beta-D-glucose 6-phosphate ⇌ D-Fructose 6-phosphate in the cytosol. beta-D-Glucose 6-phosphate ketol-isomerase (EC 5.3.1.9), encoded by g.2788.peg.1589.
- ATP + D-Fructose 6-phosphate → ADP + D-Fructose 1,6-bisphosphate + proton in the cytosol. Phosphofructokinase (EC 2.7.1.11), encoded by 655811.4.peg.1602.
- D-Fructose 6-phosphate + Diphosphate → D-Fructose 1,6-bisphosphate + proton + hydrogenphosphate in the cytosol. Pyrophosphate--fructose 6-phosphate 1-phosphotransferase, beta subunit (EC 2.7.1.90), encoded by 655811.4.peg.1223.
- D-Glucose 6-phosphate ⇌ D-Fructose 6-phosphate in the cytosol. Glucose-6-Phosphate Isomerase (EC 5.3.1.9), encoded by 655811.4.peg.817.
- ATP + D-Glucose 1-phosphate + proton → ADP alpha-D-glucoside(2-) + Diphosphate in the cytosol. glucose-1-phosphate adenylyltransferase (EC 2.7.7.27), encoded by g.2788.peg.1412 and g.2788.peg.1416.
- ATP + D-glucose → ADP + D-Glucose 6-phosphate + proton in the cytosol. Hexokinase (D-Glucose:ATP) (EC 2.7.1.1, 2.7.1.2), encoded by g.2788.peg.1044.
- D-Glucose 6-phosphate ⇌ beta-D-glucose 6-phosphate in the cytosol. alpha-D-Glucose 6-phosphate ketol-isomerase (EC 5.1.3.15, 5.3.1.9), encoded by g.2788.peg.1589.
- beta D-Glucose 1-phosphate ⇌ beta-D-glucose 6-phosphate in the cytosol. phosphoglucomutase, encoded by g.2788.peg.408 or g.2788.peg.408.
- D-Glucose 1-phosphate ⇌ D-Glucose 6-phosphate in the cytosol. Phosphoglucomutase (EC 5.4.2.2, 5.4.2.5, 5.4.2.8), encoded by g.2788.peg.408.
- ATP + beta D-glucose → ADP + beta-D-glucose 6-phosphate + proton in the cytosol. ATPD-glucose 6-phosphotransferase, encoded by g.2788.peg.1044.
- GTP + Oxaloacetate → carbon dioxide + GDP + Phosphoenolpyruvate in the cytosol. Phosphoenolpyruvate Carboxykinase (GTP), encoded by g.2788.peg.114.
- ATP + D-Tagatose 6-phosphate → ADP + proton + D-Tagatose 1,6-biphosphate in the cytosol. Phosphofructokinase (EC 2.7.1.11, 2.7.1.144, 2.7.1.56), encoded by ((g.2788.peg.363 or g.2788.peg.1034) and g.2788.peg.1724) or g.2788.peg.10.